Transport, periplasmatic in Escherichia coli DEC13D (part 1 of 6)
Subsystem of AGORA2 Escherichia coli DEC13D, a genome-scale metabolic model of Escherichia coli DEC13D, version 2.01. It holds 1145 reactions.

1. 1,5-Diaminopentane diffusion extracellular to periplasm (15DAPtex)
   1,5-Diaminopentane [extracellular space] ⇌ 1,5-Diaminopentane [periplasm]

2. Lysine/Cadaverine antiporter, periplasmatic (CADVtpp)
   1,5-Diaminopentane [cytosol] + H+ [periplasm] + L-lysine [periplasm] ⇌ 1,5-Diaminopentane [periplasm] + H+ [cytosol] + L-lysine [cytosol]

3. L-lysine reversible transport via proton symport, periplasmatic (LYSt2rpp)
   H+ [periplasm] + L-lysine [periplasm] ⇌ H+ [cytosol] + L-lysine [cytosol]

4. L-lysine transport out via proton antiport (cytoplasm to extracellular), periplasmatic (LYSt3pp)
   H+ [periplasm] + L-lysine [cytosol] → H+ [cytosol] + L-lysine [periplasm]

5. L-lysine diffusion extracellular to periplasm (LYS_Ltex)
   L-lysine [extracellular space] ⇌ L-lysine [periplasm]

6. 1,5-Diaminopentane (cadaverine) export, periplasmatic (15DAPtpp)
   1,5-Diaminopentane [cytosol] → 1,5-Diaminopentane [periplasm]

7. 1-hydroxy S-ibuprofen-glucuronide diffusion extracellular to periplasm (1HIBUPGLU_Stex)
   1-hydroxy S-ibuprofen-glucuronide [extracellular space] ⇌ 1-hydroxy S-ibuprofen-glucuronide [periplasm]

8. Glucuronate transport in via proton symport (in),1-hydroxy S-ibuprofen-glucuronide, periplasmatic (1HIBUPGLU_St2pp)
   1-hydroxy S-ibuprofen-glucuronide [periplasm] + H+ [periplasm] → 1-hydroxy S-ibuprofen-glucuronide [cytosol] + H+ [cytosol]

9. beta-glucuronidase reaction product export,1-hydroxy S-ibuprofen, periplasmatic (1HIBUP_Stepp)
   1-hydroxy S-ibuprofen [cytosol] → 1-hydroxy S-ibuprofen [periplasm]

10. 1-hydroxy S-ibuprofen diffusion extracellular to periplasm (1HIBUP_Stex)
   1-hydroxy S-ibuprofen [extracellular space] ⇌ 1-hydroxy S-ibuprofen [periplasm]

11. 1-OH-midazolam-glucuronide diffusion extracellular to periplasm (1HMDGLUCtex)
   1-OH-midazolam-glucuronide [extracellular space] ⇌ 1-OH-midazolam-glucuronide [periplasm]

12. Glucuronate transport in via proton symport 1-OH-midazolam-glucuronide, periplasmatic (1HMDGLUCt2pp)
   1-OH-midazolam-glucuronide [periplasm] + H+ [periplasm] → 1-OH-midazolam-glucuronide [cytosol] + H+ [cytosol]

13. beta-glucuronidase reaction product export 1-OH-midazolam, periplasmatic (1OHMDZtepp)
   1-OH-midazolam [cytosol] → 1-OH-midazolam [periplasm]

14. 1-OH-midazolam diffusion extracellular to periplasm (1OHMDZtex)
   1-OH-midazolam [extracellular space] ⇌ 1-OH-midazolam [periplasm]

15. 2-Dehydro-3-deoxy-D-gluconate diffusion extracellular to periplasm (2DDGLCNtex)
   2-Dehydro-3-deoxy-D-gluconate [extracellular space] ⇌ 2-Dehydro-3-deoxy-D-gluconate [periplasm]

16. 2-dehydro-3-deoxy-D-gluconate transport via proton symport, reversible, periplasmatic (DDGLCNt2rpp)
   2-Dehydro-3-deoxy-D-gluconate [periplasm] + H+ [periplasm] ⇌ 2-Dehydro-3-deoxy-D-gluconate [cytosol] + H+ [cytosol]

17. 2-Demethylmenaquinone 8 diffusion extracellular to periplasm (2DMMQ8tex)
   2-Demethylmenaquinone 8 [extracellular space] ⇌ 2-Demethylmenaquinone 8 [periplasm]

18. 2-Demethylmenaquinone 8 uptake via ABC transporter, periplasmatic (2DMMQ8abcpp)
   2-Demethylmenaquinone 8 [periplasm] + ATP [cytosol] + H2O [cytosol] → 2-Demethylmenaquinone 8 [cytosol] + ADP [cytosol] + H+ [cytosol] + phosphate [cytosol]

19. 2-hydroxy-atorvastatin-acyl-glucuronide diffusion extracellular to periplasm (2HATVACIDGLUCtex)
   2-hydroxy-atorvastatin-acyl-glucuronide [extracellular space] ⇌ 2-hydroxy-atorvastatin-acyl-glucuronide [periplasm]

20. Glucuronate transport in via proton symport 2-hydroxy-atorvastatin-acyl-glucuronide, periplasmatic (2HATVACIDGLUCt2pp)
   2-hydroxy-atorvastatin-acyl-glucuronide [periplasm] + H+ [periplasm] → 2-hydroxy-atorvastatin-acyl-glucuronide [cytosol] + H+ [cytosol]

21. beta-glucuronidase reaction product export 2-hydroxy-atorvastatin-acid / ortho-hydroxy-atorvastatin acid, periplasmatic (2HATVACIDtepp)
   2-hydroxy-atorvastatin-acid / ortho-hydroxy-atorvastatin acid [cytosol] → 2-hydroxy-atorvastatin-acid / ortho-hydroxy-atorvastatin acid [periplasm]

22. 2-hydroxy-atorvastatin-acid / ortho-hydroxy-atorvastatin acid diffusion extracellular to periplasm (2HATVACIDtex)
   2-hydroxy-atorvastatin-acid / ortho-hydroxy-atorvastatin acid [extracellular space] ⇌ 2-hydroxy-atorvastatin-acid / ortho-hydroxy-atorvastatin acid [periplasm]

23. 2-hydroxy-atorvastatin-lactone-glucuronide diffusion extracellular to periplasm (2HATVLACGLUCtex)
   2-hydroxy-atorvastatin-lactone-glucuronide [extracellular space] ⇌ 2-hydroxy-atorvastatin-lactone-glucuronide [periplasm]

24. Glucuronate transport in via proton symport 2-hydroxy-atorvastatin-lactone-glucuronide, periplasmatic (2HATVLACGLUCt2pp)
   2-hydroxy-atorvastatin-lactone-glucuronide [periplasm] + H+ [periplasm] → 2-hydroxy-atorvastatin-lactone-glucuronide [cytosol] + H+ [cytosol]

25. beta-glucuronidase reaction product export 2-hydroxy-atorvastatin-lactone / ortho-hydroxy-atorvastatin lactone, periplasmatic (2HATVLACtepp)
   2-hydroxy-atorvastatin-lactone / ortho-hydroxy-atorvastatin lactone [cytosol] → 2-hydroxy-atorvastatin-lactone / ortho-hydroxy-atorvastatin lactone [periplasm]

26. 2-hydroxy-atorvastatin-lactone / ortho-hydroxy-atorvastatin lactone diffusion extracellular to periplasm (2HATVLACtex)
   2-hydroxy-atorvastatin-lactone / ortho-hydroxy-atorvastatin lactone [extracellular space] ⇌ 2-hydroxy-atorvastatin-lactone / ortho-hydroxy-atorvastatin lactone [periplasm]

27. 2-hydroxy S-ibuprofen-glucuronide diffusion extracellular to periplasm (2HIBUPGLU_Stex)
   2-hydroxy S-ibuprofen-glucuronide [extracellular space] ⇌ 2-hydroxy S-ibuprofen-glucuronide [periplasm]

28. Glucuronate transport in via proton symport (in),2-hydroxy S-ibuprofen-glucuronide, periplasmatic (2HIBUPGLU_St2pp)
   2-hydroxy S-ibuprofen-glucuronide [periplasm] + H+ [periplasm] → 2-hydroxy S-ibuprofen-glucuronide [cytosol] + H+ [cytosol]

29. beta-glucuronidase reaction product export,2-hydroxy-S-ibuprofen, periplasmatic (2HIBUP_Stepp)
   2-hydroxy-S-ibuprofen [cytosol] → 2-hydroxy-S-ibuprofen [periplasm]

30. 2-hydroxy-S-ibuprofen diffusion extracellular to periplasm (2HIBUP_Stex)
   2-hydroxy-S-ibuprofen [extracellular space] ⇌ 2-hydroxy-S-ibuprofen [periplasm]

31. 2-Oxobutanoate diffusion extracellular to periplasm (2OBUTtex)
   2-Oxobutanoate [extracellular space] ⇌ 2-Oxobutanoate [periplasm]

32. 2-Oxobutanoate transport via proton symport, reversible, periplasmatic (2OBUTt2rpp)
   2-Oxobutanoate [periplasm] + H+ [periplasm] ⇌ 2-Oxobutanoate [cytosol] + H+ [cytosol]

33. 2-Hydroxy Carbamazepine Glucuronide diffusion extracellular to periplasm (2OH_CBZ_GLCtex)
   2-Hydroxy Carbamazepine Glucuronide [extracellular space] ⇌ 2-Hydroxy Carbamazepine Glucuronide [periplasm]

34. Glucuronate transport in via proton symport 2-Hydroxy Carbamazepine Glucuronide, periplasmatic (2OH_CBZ_GLCt2pp)
   2-Hydroxy Carbamazepine Glucuronide [periplasm] + H+ [periplasm] → 2-Hydroxy Carbamazepine Glucuronide [cytosol] + H+ [cytosol]

35. beta-glucuronidase reaction product export 2-Hydroxycarbamazepine, periplasmatic (2OH_CBZtepp)
   2-Hydroxycarbamazepine [cytosol] → 2-Hydroxycarbamazepine [periplasm]

36. 2-Hydroxycarbamazepine diffusion extracellular to periplasm (2OH_CBZtex)
   2-Hydroxycarbamazepine [extracellular space] ⇌ 2-Hydroxycarbamazepine [periplasm]

37. 2-Hydroxymetronidazole Glucuronide diffusion extracellular to periplasm (2OH_MTZ_GLCtex)
   2-Hydroxymetronidazole Glucuronide [extracellular space] ⇌ 2-Hydroxymetronidazole Glucuronide [periplasm]

38. Glucuronate transport in via proton symport 2-Hydroxymetronidazole Glucuronide, periplasmatic (2OH_MTZ_GLCt2pp)
   2-Hydroxymetronidazole Glucuronide [periplasm] + H+ [periplasm] → 2-Hydroxymetronidazole Glucuronide [cytosol] + H+ [cytosol]

39. beta-glucuronidase reaction product export 2-Hydroxymetronidazole, periplasmatic (2OH_MTZtepp)
   2-Hydroxymetronidazole [cytosol] → 2-Hydroxymetronidazole [periplasm]

40. 2-Hydroxymetronidazole diffusion extracellular to periplasm (2OH_MTZtex)
   2-Hydroxymetronidazole [extracellular space] ⇌ 2-Hydroxymetronidazole [periplasm]

41. (3,4-dihydroxyphenyl)acetate diffusion extracellular to periplasm (34DHPHAtex)
   (3,4-dihydroxyphenyl)acetate [extracellular space] ⇌ (3,4-dihydroxyphenyl)acetate [periplasm]

42. (3,4-dihydroxyphenyl)acetate transport in via proton symport reversible, periplasmatic (34DHPHAt2rpp)
   (3,4-dihydroxyphenyl)acetate [periplasm] + H+ [periplasm] ⇌ (3,4-dihydroxyphenyl)acetate [cytosol] + H+ [cytosol]

43. L-dopa diffusion extracellular to periplasm (34DHPHEtex)
   L-dopa [extracellular space] ⇌ L-dopa [periplasm]

44. L-Dopa/Dopamine antiport, periplasmatic (DOPA34DHPHEtpp)
   L-dopa [periplasm] + Dopamine [cytosol] ⇌ L-dopa [cytosol] + Dopamine [periplasm]

45. Dopamine diffusion extracellular to periplasm (DOPAtex)
   Dopamine [extracellular space] ⇌ Dopamine [periplasm]

46. 3-hydroxy S-ibuprofen-glucuronide diffusion extracellular to periplasm (3HIBUPGLU_Stex)
   3-hydroxy S-ibuprofen-glucuronide [extracellular space] ⇌ 3-hydroxy S-ibuprofen-glucuronide [periplasm]

47. Glucuronate transport in via proton symport (in),3-hydroxy S-ibuprofen-glucuronide, periplasmatic (3HIBUPGLU_St2pp)
   3-hydroxy S-ibuprofen-glucuronide [periplasm] + H+ [periplasm] → 3-hydroxy S-ibuprofen-glucuronide [cytosol] + H+ [cytosol]

48. beta-glucuronidase reaction product export,3-hydroxy S-ibuprofen, periplasmatic (3HIBUP_Stepp)
   3-hydroxy S-ibuprofen [cytosol] → 3-hydroxy S-ibuprofen [periplasm]

49. 3-hydroxy S-ibuprofen diffusion extracellular to periplasm (3HIBUP_Stex)
   3-hydroxy S-ibuprofen [extracellular space] ⇌ 3-hydroxy S-ibuprofen [periplasm]

50. 3-Hydroxyphenylacetate diffusion extracellular to periplasm (3HPHACtex)
   3-Hydroxyphenylacetate [extracellular space] ⇌ 3-Hydroxyphenylacetate [periplasm]

51. 3-Hydroxyphenylacetate transport in via proton symport reversible, periplasmatic (33HPHACt2rpp)
   3-Hydroxyphenylacetate [periplasm] + H+ [periplasm] ⇌ 3-Hydroxyphenylacetate [cytosol] + H+ [cytosol]

52. beta-glucuronidase reaction product export 3-methoxy-acetaminophen, periplasmatic (3MEACMPtepp)
   3-methoxy-acetaminophen [cytosol] → 3-methoxy-acetaminophen [periplasm]

53. 3-methoxy-acetaminophen diffusion extracellular to periplasm (3MEACMPtex)
   3-methoxy-acetaminophen [extracellular space] ⇌ 3-methoxy-acetaminophen [periplasm]

54. 3-Hydroxy Carbamazepine Glucuronide diffusion extracellular to periplasm (3OH_CBZ_GLCtex)
   3-Hydroxy Carbamazepine Glucuronide [extracellular space] ⇌ 3-Hydroxy Carbamazepine Glucuronide [periplasm]

55. Glucuronate transport in via proton symport 3-Hydroxy Carbamazepine Glucuronide, periplasmatic (3OH_CBZ_GLCt2pp)
   3-Hydroxy Carbamazepine Glucuronide [periplasm] + H+ [periplasm] → 3-Hydroxy Carbamazepine Glucuronide [cytosol] + H+ [cytosol]

56. beta-glucuronidase reaction product export 3-Hydroxycarbamazepine, periplasmatic (3OH_CBZtepp)
   3-Hydroxycarbamazepine [cytosol] → 3-Hydroxycarbamazepine [periplasm]

57. 3-Hydroxycarbamazepine diffusion extracellular to periplasm (3OH_CBZtex)
   3-Hydroxycarbamazepine [extracellular space] ⇌ 3-Hydroxycarbamazepine [periplasm]

58. 3-Hydroxydesloratadine Glucuronide diffusion extracellular to periplasm (3OH_DLOR_GLCtex)
   3-Hydroxydesloratadine Glucuronide [extracellular space] ⇌ 3-Hydroxydesloratadine Glucuronide [periplasm]

59. Glucuronate transport in via proton symport 3-Hydroxydesloratadine Glucuronide, periplasmatic (3OH_DLOR_GLCt2pp)
   3-Hydroxydesloratadine Glucuronide [periplasm] + H+ [periplasm] → 3-Hydroxydesloratadine Glucuronide [cytosol] + H+ [cytosol]

60. beta-glucuronidase reaction product export 3-Hydroxydesloratadine, periplasmatic (3OH_DLORtepp)
   3-Hydroxydesloratadine [cytosol] → 3-Hydroxydesloratadine [periplasm]

61. 3-Hydroxydesloratadine diffusion extracellular to periplasm (3OH_DLORtex)
   3-Hydroxydesloratadine [extracellular space] ⇌ 3-Hydroxydesloratadine [periplasm]

62. 3-Hydroxy N-Desethylamiodarone Glucuronide (3-Hydroxy_MDEA_Glc) (M15) diffusion extracellular to periplasm (3OH_MDEA_GLCtex)
   3-Hydroxy N-Desethylamiodarone Glucuronide (3-Hydroxy_MDEA_Glc) (M15) [extracellular space] ⇌ 3-Hydroxy N-Desethylamiodarone Glucuronide (3-Hydroxy_MDEA_Glc) (M15) [periplasm]

63. Glucuronate transport in via proton symport 3-Hydroxy N-Desethylamiodarone Glucuronide (3-Hydroxy_MDEA_Glc) (M15), periplasmatic (3OH_MDEA_GLCt2pp)
   3-Hydroxy N-Desethylamiodarone Glucuronide (3-Hydroxy_MDEA_Glc) (M15) [periplasm] + H+ [periplasm] → 3-Hydroxy N-Desethylamiodarone Glucuronide (3-Hydroxy_MDEA_Glc) (M15) [cytosol] + H+ [cytosol]

64. beta-glucuronidase reaction product export 3-Hydroxy N-Desethylamiodarone (3-Hydroxy_MDEA) (M8), periplasmatic (3OH_MDEAtepp)
   3-Hydroxy N-Desethylamiodarone (3-Hydroxy_MDEA) (M8) [cytosol] → 3-Hydroxy N-Desethylamiodarone (3-Hydroxy_MDEA) (M8) [periplasm]

65. 3-Hydroxy N-Desethylamiodarone (3-Hydroxy_MDEA) (M8) diffusion extracellular to periplasm (3OH_MDEAtex)
   3-Hydroxy N-Desethylamiodarone (3-Hydroxy_MDEA) (M8) [extracellular space] ⇌ 3-Hydroxy N-Desethylamiodarone (3-Hydroxy_MDEA) (M8) [periplasm]

66. 3-Hydroxymorphinan O-Glucuronide diffusion extracellular to periplasm (3OH_MXN_GLCtex)
   3-Hydroxymorphinan O-Glucuronide [extracellular space] ⇌ 3-Hydroxymorphinan O-Glucuronide [periplasm]

67. Glucuronate transport in via proton symport 3-Hydroxymorphinan O-Glucuronide, periplasmatic (3OH_MXN_GLCt2pp)
   3-Hydroxymorphinan O-Glucuronide [periplasm] + H+ [periplasm] → 3-Hydroxymorphinan O-Glucuronide [cytosol] + H+ [cytosol]

68. beta-glucuronidase reaction product export 3-Hydroxymorphinan, periplasmatic (3OH_MXNtepp)
   3-Hydroxymorphinan [cytosol] → 3-Hydroxymorphinan [periplasm]

69. 3-Hydroxymorphinan diffusion extracellular to periplasm (3OH_MXNtex)
   3-Hydroxymorphinan [extracellular space] ⇌ 3-Hydroxymorphinan [periplasm]

70. 4-Aminobutanoate diffusion extracellular to periplasm (4ABUTtex)
   4-Aminobutanoate [extracellular space] ⇌ 4-Aminobutanoate [periplasm]

71. Transport of 4-Aminobutyrate  via Proton Symport, Reversible, periplasmatic (ABUTt2rpp)
   4-Aminobutanoate [periplasm] + H+ [periplasm] ⇌ 4-Aminobutanoate [cytosol] + H+ [cytosol]

72. 4-Aminobenzoate diffusion extracellular to periplasm (4ABZtex)
   4-Aminobenzoate [extracellular space] ⇌ 4-Aminobenzoate [periplasm]

73. 4-aminobenzoic acid transport via proton symport, periplasmatic (4ABZt2pp)
   4-Aminobenzoate [periplasm] + H+ [periplasm] → 4-Aminobenzoate [cytosol] + H+ [cytosol]

74. 4-Dehydroxytempol 1-O-Glucuronide diffusion extracellular to periplasm (4DH_TPNO_1GLCtex)
   4-Dehydroxytempol 1-O-Glucuronide [extracellular space] ⇌ 4-Dehydroxytempol 1-O-Glucuronide [periplasm]

75. Glucuronate transport in via proton symport 4-Dehydroxytempol 1-O-Glucuronide, periplasmatic (4DH_TPNO_1GLCt2pp)
   4-Dehydroxytempol 1-O-Glucuronide [periplasm] + H+ [periplasm] → 4-Dehydroxytempol 1-O-Glucuronide [cytosol] + H+ [cytosol]

76. beta-glucuronidase reaction product export 4-Dehydroxytempol, periplasmatic (4DH_TPNOtepp)
   4-Dehydroxytempol [cytosol] → 4-Dehydroxytempol [periplasm]

77. 4-Dehydroxytempol diffusion extracellular to periplasm (4DH_TPNOtex)
   4-Dehydroxytempol [extracellular space] ⇌ 4-Dehydroxytempol [periplasm]

78. 4-OH-midazolam-glucuronide diffusion extracellular to periplasm (4HMDGLUCtex)
   4-OH-midazolam-glucuronide [extracellular space] ⇌ 4-OH-midazolam-glucuronide [periplasm]

79. Glucuronate transport in via proton symport 4-OH-midazolam-glucuronide, periplasmatic (4HMDGLUCt2pp)
   4-OH-midazolam-glucuronide [periplasm] + H+ [periplasm] → 4-OH-midazolam-glucuronide [cytosol] + H+ [cytosol]

80. (4-hydroxyphenyl)acetaldehyde diffusion extracellular to periplasm (4HOXPACDtex)
   (4-hydroxyphenyl)acetaldehyde [extracellular space] ⇌ (4-hydroxyphenyl)acetaldehyde [periplasm]

81. (4-hydroxyphenyl)acetaldehyde transport in via proton symport reversible, periplasmatic (4HOXPACDt2rpp)
   (4-hydroxyphenyl)acetaldehyde [periplasm] + H+ [periplasm] ⇌ (4-hydroxyphenyl)acetaldehyde [cytosol] + H+ [cytosol]

82. beta-glucuronidase reaction product export 4-OH-midazolam, periplasmatic (4OHMDZtepp)
   4-OH-midazolam [cytosol] → 4-OH-midazolam [periplasm]

83. 4-OH-midazolam diffusion extracellular to periplasm (4OHMDZtex)
   4-OH-midazolam [extracellular space] ⇌ 4-OH-midazolam [periplasm]

84. 4-Hydroxydiclofenac Glucuronide diffusion extracellular to periplasm (4OH_DCF_GLCtex)
   4-Hydroxydiclofenac Glucuronide [extracellular space] ⇌ 4-Hydroxydiclofenac Glucuronide [periplasm]

85. Glucuronate transport in via proton symport 4-Hydroxydiclofenac Glucuronide, periplasmatic (4OH_DCF_GLCt2pp)
   4-Hydroxydiclofenac Glucuronide [periplasm] + H+ [periplasm] → 4-Hydroxydiclofenac Glucuronide [cytosol] + H+ [cytosol]

86. beta-glucuronidase reaction product export 4-Hydroxydiclofenac, periplasmatic (4OH_DCFtepp)
   4-Hydroxydiclofenac [cytosol] → 4-Hydroxydiclofenac [periplasm]

87. 4-Hydroxydiclofenac diffusion extracellular to periplasm (4OH_DCFtex)
   4-Hydroxydiclofenac [extracellular space] ⇌ 4-Hydroxydiclofenac [periplasm]

88. 4-Hydroxybenzyl Ketoprofen Glucuronide diffusion extracellular to periplasm (4OH_KP_GLCtex)
   4-Hydroxybenzyl Ketoprofen Glucuronide [extracellular space] ⇌ 4-Hydroxybenzyl Ketoprofen Glucuronide [periplasm]

89. Glucuronate transport in via proton symport 4-Hydroxybenzyl Ketoprofen Glucuronide, periplasmatic (4OH_KP_GLCt2pp)
   4-Hydroxybenzyl Ketoprofen Glucuronide [periplasm] + H+ [periplasm] → 4-Hydroxybenzyl Ketoprofen Glucuronide [cytosol] + H+ [cytosol]

90. beta-glucuronidase reaction product export 4-Hydroxybenzyl Ketoprofen, periplasmatic (4OH_KPtepp)
   4-Hydroxybenzyl Ketoprofen [cytosol] → 4-Hydroxybenzyl Ketoprofen [periplasm]

91. 4-Hydroxybenzyl Ketoprofen diffusion extracellular to periplasm (4OH_KPtex)
   4-Hydroxybenzyl Ketoprofen [extracellular space] ⇌ 4-Hydroxybenzyl Ketoprofen [periplasm]

92. 4-Hydroxy Levamisole Glucuronide diffusion extracellular to periplasm (4OH_LEVOLE_GLCtex)
   4-Hydroxy Levamisole Glucuronide [extracellular space] ⇌ 4-Hydroxy Levamisole Glucuronide [periplasm]

93. Glucuronate transport in via proton symport 4-Hydroxy Levamisole Glucuronide, periplasmatic (4OH_LEVOLE_GLCt2pp)
   4-Hydroxy Levamisole Glucuronide [periplasm] + H+ [periplasm] → 4-Hydroxy Levamisole Glucuronide [cytosol] + H+ [cytosol]

94. beta-glucuronidase reaction product export 4-Hydroxy Levamisole (M1), periplasmatic (4OH_LEVOLEtepp)
   4-Hydroxy Levamisole (M1) [cytosol] → 4-Hydroxy Levamisole (M1) [periplasm]

95. 4-Hydroxy Levamisole (M1) diffusion extracellular to periplasm (4OH_LEVOLEtex)
   4-Hydroxy Levamisole (M1) [extracellular space] ⇌ 4-Hydroxy Levamisole (M1) [periplasm]

96. 4-Hydroxymethamphetamine Glucuronide diffusion extracellular to periplasm (4OH_METH_GLCtex)
   4-Hydroxymethamphetamine Glucuronide [extracellular space] ⇌ 4-Hydroxymethamphetamine Glucuronide [periplasm]

97. Glucuronate transport in via proton symport 4-Hydroxymethamphetamine Glucuronide, periplasmatic (4OH_METH_GLCt2pp)
   4-Hydroxymethamphetamine Glucuronide [periplasm] + H+ [periplasm] → 4-Hydroxymethamphetamine Glucuronide [cytosol] + H+ [cytosol]

98. beta-glucuronidase reaction product export 4-Hydroxymethamphetamine, periplasmatic (4OH_METHtepp)
   4-Hydroxymethamphetamine [cytosol] → 4-Hydroxymethamphetamine [periplasm]

99. 4-Hydroxymethamphetamine diffusion extracellular to periplasm (4OH_METHtex)
   4-Hydroxymethamphetamine [extracellular space] ⇌ 4-Hydroxymethamphetamine [periplasm]

100. 4-Hydroxypropranolol Glucuronide diffusion extracellular to periplasm (4OH_PROPL_GLCtex)
   4-Hydroxypropranolol Glucuronide [extracellular space] ⇌ 4-Hydroxypropranolol Glucuronide [periplasm]

101. Glucuronate transport in via proton symport 4-Hydroxypropranolol Glucuronide, periplasmatic (4OH_PROPL_GLCt2pp)
   4-Hydroxypropranolol Glucuronide [periplasm] + H+ [periplasm] → 4-Hydroxypropranolol Glucuronide [cytosol] + H+ [cytosol]

102. beta-glucuronidase reaction product export 4-Hydroxypropanolol, periplasmatic (4OH_PROPLtepp)
   4-Hydroxypropanolol [cytosol] → 4-Hydroxypropanolol [periplasm]

103. 4-Hydroxypropanolol diffusion extracellular to periplasm (4OH_PROPLtex)
   4-Hydroxypropanolol [extracellular space] ⇌ 4-Hydroxypropanolol [periplasm]

104. 4-Hydroxy Triazolam Glucuronide diffusion extracellular to periplasm (4OH_TRZ_GLCtex)
   4-Hydroxy Triazolam Glucuronide [extracellular space] ⇌ 4-Hydroxy Triazolam Glucuronide [periplasm]

105. Glucuronate transport in via proton symport 4-Hydroxy Triazolam Glucuronide, periplasmatic (4OH_TRZ_GLCt2pp)
   4-Hydroxy Triazolam Glucuronide [periplasm] + H+ [periplasm] → 4-Hydroxy Triazolam Glucuronide [cytosol] + H+ [cytosol]

106. beta-glucuronidase reaction product export 4-Hydroxytriazolam, periplasmatic (4OH_TRZtepp)
   4-Hydroxytriazolam [cytosol] → 4-Hydroxytriazolam [periplasm]

107. 4-Hydroxytriazolam diffusion extracellular to periplasm (4OH_TRZtex)
   4-Hydroxytriazolam [extracellular space] ⇌ 4-Hydroxytriazolam [periplasm]

108. 4-Hydroxyvoriconazole Glucuronide diffusion extracellular to periplasm (4OH_VCZ_GLCtex)
   4-Hydroxyvoriconazole Glucuronide [extracellular space] ⇌ 4-Hydroxyvoriconazole Glucuronide [periplasm]

109. Glucuronate transport in via proton symport 4-Hydroxyvoriconazole Glucuronide, periplasmatic (4OH_VCZ_GLCt2pp)
   4-Hydroxyvoriconazole Glucuronide [periplasm] + H+ [periplasm] → 4-Hydroxyvoriconazole Glucuronide [cytosol] + H+ [cytosol]

110. beta-glucuronidase reaction product export 4-Hydroxyvoriconazole, periplasmatic (4OH_VCZtepp)
   4-Hydroxyvoriconazole [cytosol] → 4-Hydroxyvoriconazole [periplasm]

111. 4-Hydroxyvoriconazole diffusion extracellular to periplasm (4OH_VCZtex)
   4-Hydroxyvoriconazole [extracellular space] ⇌ 4-Hydroxyvoriconazole [periplasm]

112. 5-Fluorouracil diffusion extracellular to periplasm (5FURAtex)
   5-Fluorouracil [extracellular space] ⇌ 5-Fluorouracil [periplasm]

113. 5-Fluorouracil transport via Faciliated Diffusion, periplasmatic (5FURAtpp)
   5-Fluorouracil [periplasm] ⇌ 5-Fluorouracil [cytosol]

114. 5-Methyltetrahydrofolate diffusion extracellular to periplasm (5MTHFtex)
   5-Methyltetrahydrofolate [extracellular space] ⇌ 5-Methyltetrahydrofolate [periplasm]

115. 5-hydroxy-fluvastatin-glucuronide diffusion extracellular to periplasm (5OHFVSGLUtex)
   5-hydroxy-fluvastatin-glucuronide [extracellular space] ⇌ 5-hydroxy-fluvastatin-glucuronide [periplasm]

116. Glucuronate transport in via proton symport 5-hydroxy-fluvastatin-glucuronide, periplasmatic (5OHFVSGLUt2pp)
   5-hydroxy-fluvastatin-glucuronide [periplasm] + H+ [periplasm] → 5-hydroxy-fluvastatin-glucuronide [cytosol] + H+ [cytosol]

117. beta-glucuronidase reaction product export 5-hydroxy-fluvastatin, periplasmatic (5OHFVStepp)
   5-hydroxy-fluvastatin [cytosol] → 5-hydroxy-fluvastatin [periplasm]

118. 5-hydroxy-fluvastatin diffusion extracellular to periplasm (5OHFVStex)
   5-hydroxy-fluvastatin [extracellular space] ⇌ 5-hydroxy-fluvastatin [periplasm]

119. 5-Hydroxy-Sulfapyridine-O-Glucuronide diffusion extracellular to periplasm (5OH_SULFP_GLCtex)
   5-Hydroxy-Sulfapyridine-O-Glucuronide [extracellular space] ⇌ 5-Hydroxy-Sulfapyridine-O-Glucuronide [periplasm]

120. Glucuronate transport in via proton symport 5-Hydroxy-Sulfapyridine-O-Glucuronide, periplasmatic (5OH_SULFP_GLCt2pp)
   5-Hydroxy-Sulfapyridine-O-Glucuronide [periplasm] + H+ [periplasm] → 5-Hydroxy-Sulfapyridine-O-Glucuronide [cytosol] + H+ [cytosol]

121. beta-glucuronidase reaction product export 5-Hydroxy-Sulfapyridine, periplasmatic (5OH_SULFPtepp)
   5-Hydroxy-Sulfapyridine [cytosol] → 5-Hydroxy-Sulfapyridine [periplasm]

122. 5-Hydroxy-Sulfapyridine diffusion extracellular to periplasm (5OH_SULFPtex)
   5-Hydroxy-Sulfapyridine [extracellular space] ⇌ 5-Hydroxy-Sulfapyridine [periplasm]

123. 6-beta-OH-gliclazide-glucuronide diffusion extracellular to periplasm (6BHGLZGLCtex)
   6-beta-OH-gliclazide-glucuronide [extracellular space] ⇌ 6-beta-OH-gliclazide-glucuronide [periplasm]

124. Glucuronate transport in via proton symport 6-beta-OH-gliclazide-glucuronide, periplasmatic (6BHGLZGLCt2pp)
   6-beta-OH-gliclazide-glucuronide [periplasm] + H+ [periplasm] → 6-beta-OH-gliclazide-glucuronide [cytosol] + H+ [cytosol]

125. beta-glucuronidase reaction product export 6-beta-OH-gliclazide, periplasmatic (6BHGLZtepp)
   6-beta-OH-gliclazide [cytosol] → 6-beta-OH-gliclazide [periplasm]

126. 6-beta-OH-gliclazide diffusion extracellular to periplasm (6BHGLZtex)
   6-beta-OH-gliclazide [extracellular space] ⇌ 6-beta-OH-gliclazide [periplasm]

127. 6-hydroxy-fluvastatin-glucuronide diffusion extracellular to periplasm (6OHFVSGLUtex)
   6-hydroxy-fluvastatin-glucuronide [extracellular space] ⇌ 6-hydroxy-fluvastatin-glucuronide [periplasm]

128. Glucuronate transport in via proton symport 6-hydroxy-fluvastatin-glucuronide, periplasmatic (6OHFVSGLUt2pp)
   6-hydroxy-fluvastatin-glucuronide [periplasm] + H+ [periplasm] → 6-hydroxy-fluvastatin-glucuronide [cytosol] + H+ [cytosol]

129. beta-glucuronidase reaction product export 6-hydroxy-fluvastatin, periplasmatic (6OHFVStepp)
   6-hydroxy-fluvastatin [cytosol] → 6-hydroxy-fluvastatin [periplasm]

130. 6-hydroxy-fluvastatin diffusion extracellular to periplasm (6OHFVStex)
   6-hydroxy-fluvastatin [extracellular space] ⇌ 6-hydroxy-fluvastatin [periplasm]

131. 7-Aminoclonazepam diffusion extracellular to periplasm (7A_CZPtex)
   7-Aminoclonazepam [extracellular space] ⇌ 7-Aminoclonazepam [periplasm]

132. 7-beta-OH-gliclazide-glucuronide diffusion extracellular to periplasm (7BHGLZGLCtex)
   7-beta-OH-gliclazide-glucuronide [extracellular space] ⇌ 7-beta-OH-gliclazide-glucuronide [periplasm]

133. Glucuronate transport in via proton symport (in),7-beta-OH-gliclazide-glucuronide, periplasmatic (7BHGLZGLCt2pp)
   7-beta-OH-gliclazide-glucuronide [periplasm] + H+ [periplasm] → 7-beta-OH-gliclazide-glucuronide [cytosol] + H+ [cytosol]

134. beta-glucuronidase reaction product export,7-beta-OH-gliclazide, periplasmatic (7BHGLZtepp)
   7-beta-OH-gliclazide [cytosol] → 7-beta-OH-gliclazide [periplasm]

135. 7-beta-OH-gliclazide diffusion extracellular to periplasm (7BHGLZtex)
   7-beta-OH-gliclazide [extracellular space] ⇌ 7-beta-OH-gliclazide [periplasm]

136. 7-Dehydrochenodeoxycholate diffusion extracellular to periplasm (7DHCDCHOLtex)
   7-Dehydrochenodeoxycholate [extracellular space] ⇌ 7-Dehydrochenodeoxycholate [periplasm]

137. 3alpha,12alpha-Dihydroxy-7-oxo-5beta-cholanate diffusion extracellular to periplasm (7OCHOLATEtex)
   3alpha,12alpha-Dihydroxy-7-oxo-5beta-cholanate [extracellular space] ⇌ 3alpha,12alpha-Dihydroxy-7-oxo-5beta-cholanate [periplasm]

138. Bile acid transport, 7-Dehydrocholate, periplasmatic (BIACt4pp)
   3alpha,12alpha-Dihydroxy-7-oxo-5beta-cholanate [periplasm] + H+ [periplasm] ⇌ 3alpha,12alpha-Dihydroxy-7-oxo-5beta-cholanate [cytosol] + H+ [cytosol]

139. 7-hydroxy-Efavirenz Glucuronide diffusion extracellular to periplasm (7OH_EFV_GLCtex)
   7-hydroxy-Efavirenz Glucuronide [extracellular space] ⇌ 7-hydroxy-Efavirenz Glucuronide [periplasm]

140. Glucuronate transport in via proton symport 7-hydroxy-Efavirenz Glucuronide, periplasmatic (7OH_EFV_GLCt2pp)
   7-hydroxy-Efavirenz Glucuronide [periplasm] + H+ [periplasm] → 7-hydroxy-Efavirenz Glucuronide [cytosol] + H+ [cytosol]

141. beta-glucuronidase reaction product export 7-hydroxy-Efavirenz, periplasmatic (7OH_EFVtepp)
   7-hydroxy-Efavirenz [cytosol] → 7-hydroxy-Efavirenz [periplasm]

142. 7-hydroxy-Efavirenz diffusion extracellular to periplasm (7OH_EFVtex)
   7-hydroxy-Efavirenz [extracellular space] ⇌ 7-hydroxy-Efavirenz [periplasm]

143. 8,14-Dihydroxyefavirenz Glucuronide diffusion extracellular to periplasm (814DIOH_EFV_GLCtex)
   8,14-Dihydroxyefavirenz Glucuronide [extracellular space] ⇌ 8,14-Dihydroxyefavirenz Glucuronide [periplasm]

144. Glucuronate transport in via proton symport 8 14-Dihydroxyefavirenz Glucuronide, periplasmatic (814DIOH_EFV_GLCt2pp)
   8,14-Dihydroxyefavirenz Glucuronide [periplasm] + H+ [periplasm] → 8,14-Dihydroxyefavirenz Glucuronide [cytosol] + H+ [cytosol]

145. beta-glucuronidase reaction product export 8 14-Dihydroxyefavirenz, periplasmatic (814DIOH_EFVtepp)
   8,14-Dihydroxyefavirenz [cytosol] → 8,14-Dihydroxyefavirenz [periplasm]

146. 8,14-Dihydroxyefavirenz diffusion extracellular to periplasm (814DIOH_EFVtex)
   8,14-Dihydroxyefavirenz [extracellular space] ⇌ 8,14-Dihydroxyefavirenz [periplasm]

147. 8-hydroxy-Efavirenz Glucuronide diffusion extracellular to periplasm (8OH_EFV_GLCtex)
   8-hydroxy-Efavirenz Glucuronide [extracellular space] ⇌ 8-hydroxy-Efavirenz Glucuronide [periplasm]

148. Glucuronate transport in via proton symport 8-hydroxy-Efavirenz Glucuronide, periplasmatic (8OH_EFV_GLCt2pp)
   8-hydroxy-Efavirenz Glucuronide [periplasm] + H+ [periplasm] → 8-hydroxy-Efavirenz Glucuronide [cytosol] + H+ [cytosol]

149. beta-glucuronidase reaction product export 8-hydroxy-Efavirenz, periplasmatic (8OH_EFVtepp)
   8-hydroxy-Efavirenz [cytosol] → 8-hydroxy-Efavirenz [periplasm]

150. 8-hydroxy-Efavirenz diffusion extracellular to periplasm (8OH_EFVtex)
   8-hydroxy-Efavirenz [extracellular space] ⇌ 8-hydroxy-Efavirenz [periplasm]

151. acetoacetate diffusion extracellular to periplasm (ACACtex)
   Acetoacetate [extracellular space] ⇌ Acetoacetate [periplasm]

152. Acetoacetate Transport via Proton Symport, periplasmatic (ACACt2pp)
   Acetoacetate [periplasm] + H+ [periplasm] ⇌ Acetoacetate [cytosol] + H+ [cytosol]

153. acetaldehyde diffusion extracellular to periplasm (ACALDtex)
   Acetaldehyde [extracellular space] ⇌ Acetaldehyde [periplasm]

154. Acetaldehyde Reversible Transport, periplasmatic (ACALDtpp)
   Acetaldehyde [periplasm] ⇌ Acetaldehyde [cytosol]

155. N-acetyl-D-glucosamine diffusion extracellular to periplasm (ACGAMtex)
   N-acetyl-D-glucosamine [extracellular space] ⇌ N-acetyl-D-glucosamine [periplasm]

156. N-Acetyl-D-glucosamine transport via PEP:Pyr PTS, periplasmatic (ACGAptspp)
   N-acetyl-D-glucosamine [periplasm] + Phosphoenolpyruvate [cytosol] → N-acetyl-D-glucosamine 6-phosphate(2-) [cytosol] + Pyruvate [cytosol]

157. Acetaminophen glucuronide diffusion extracellular to periplasm (ACMPGLUtex)
   Acetaminophen glucuronide [extracellular space] ⇌ Acetaminophen glucuronide [periplasm]

158. Glucuronate transport in via proton symport Acetaminophen glucuronide, periplasmatic (ACMPGLUt2pp)
   Acetaminophen glucuronide [periplasm] + H+ [periplasm] → Acetaminophen glucuronide [cytosol] + H+ [cytosol]

159. Acetaminophen Glucuronide diffusion extracellular to periplasm (ACMP_GLCtex)
   Acetaminophen Glucuronide [extracellular space] ⇌ Acetaminophen Glucuronide [periplasm]

160. Glucuronate transport in via proton symport Acetaminophen Glucuronide, periplasmatic (ACMP_GLCt2pp)
   Acetaminophen Glucuronide [periplasm] + H+ [periplasm] → Acetaminophen Glucuronide [cytosol] + H+ [cytosol]

161. beta-glucuronidase reaction product export Acetaminophen, periplasmatic (ACMPtepp)
   acetaminophen/ paracetamol [cytosol] → acetaminophen/ paracetamol [periplasm]

162. acetaminophen/ paracetamol diffusion extracellular to periplasm (ACMPtex)
   acetaminophen/ paracetamol [extracellular space] ⇌ acetaminophen/ paracetamol [periplasm]

163. Acetyl 4-Aminobenzoylglycine Glucuronide diffusion extracellular to periplasm (AC_AMN_B_GLY_GLCtex)
   Acetyl 4-Aminobenzoylglycine Glucuronide [extracellular space] ⇌ Acetyl 4-Aminobenzoylglycine Glucuronide [periplasm]

164. Glucuronate transport in via proton symport Acetyl 4-Aminobenzoylglycine Glucuronide, periplasmatic (AC_AMN_B_GLY_GLCt2pp)
   Acetyl 4-Aminobenzoylglycine Glucuronide [periplasm] + H+ [periplasm] → Acetyl 4-Aminobenzoylglycine Glucuronide [cytosol] + H+ [cytosol]

165. beta-glucuronidase reaction product export Acetyl 4-Aminobenzoylglycine, periplasmatic (AC_AMN_B_GLYtepp)
   Acetyl 4-Aminobenzoylglycine [cytosol] → Acetyl 4-Aminobenzoylglycine [periplasm]

166. Acetyl 4-Aminobenzoylglycine diffusion extracellular to periplasm (AC_AMN_B_GLYtex)
   Acetyl 4-Aminobenzoylglycine [extracellular space] ⇌ Acetyl 4-Aminobenzoylglycine [periplasm]

167. acetate diffusion extracellular to periplasm (ACtex)
   Acetate [extracellular space] ⇌ Acetate [periplasm]

168. acetate transporter, periplasmatic (ACtrpp)
   Acetate [periplasm] ⇌ Acetate [cytosol]

169. Adenosine diffusion extracellular to periplasm (ADNtex)
   Adenosine [extracellular space] ⇌ Adenosine [periplasm]

170. Adenosine Transport Cnt3, periplasmatic (ADNCNT3tcpp)
   Adenosine [periplasm] + H+ [periplasm] ⇌ Adenosine [cytosol] + H+ [cytosol]

171. Adenosylcobalamin diffusion extracellular to periplasm (ADOCBLtex)
   Adenosylcobalamin [extracellular space] ⇌ Adenosylcobalamin [periplasm]

172. Adenosylcobalamin transport via ABC system, periplasmatic (ADOCBLabcpp)
   Adenosylcobalamin [periplasm] + ATP [cytosol] + H2O [cytosol] → Adenosylcobalamin [cytosol] + ADP [cytosol] + H+ [cytosol] + phosphate [cytosol]

173. Release of B12 by SIMPle Diffusion, periplasmatic (CBLTDepp)
   Adenosylcobalamin [cytosol] → Adenosylcobalamin [periplasm]

174. 2-Oxoglutarate diffusion extracellular to periplasm (AKGtex)
   2-Oxoglutarate [extracellular space] ⇌ 2-Oxoglutarate [periplasm]

175. 2-oxoglutarate reversible transport via symport, periplasmatic (AKGt2rpp)
   2-Oxoglutarate [periplasm] + H+ [periplasm] ⇌ 2-Oxoglutarate [cytosol] + H+ [cytosol]

176. L-alanyl-L-aspartate diffusion extracellular to periplasm (ALAASPtex)
   L-alanyl-L-aspartate [extracellular space] ⇌ L-alanyl-L-aspartate [periplasm]